Arginine and proline metabolism in an organism or community that the file does not name
Subsystem of bin.8.strict (franciscozorrilla/metaGEM), a genome-scale metabolic model of an organism or community that the file does not name. It holds 3 reactions and 1 gene.
The model file names no subsystems; reactions are grouped by the subsystem or pathway that their identifiers have in BiGG, VMH, KEGG or MetaCyc, so a group may be only a fragment of its pathway.

reaction | equation | compartment | EC | gene rule | PMID
Carbamoyl-phosphate synthase (glutamine-hydrolysing) | 2 ATP + L-Glutamine + H2O + Bicarbonate -> 2 ADP + Carbamoyl phosphate + L-Glutamate + 2 H+ + Phosphate | cytosol | 6.3.5.5 | NODE_27_length_27490_cov_6_439184 | -
Ornithine carbamoyltransferase | Carbamoyl phosphate + Ornithine <-> L-Citrulline + H+ + Phosphate | cytosol | 2.1.3.3 | - | -
Ornithine cyclodeaminase | Ornithine -> Ammonium + L-Proline | cytosol | 4.3.1.12 | - | -